Organism: Rattus norvegicus
Category: Metabolic

## Description
A triglyceride (TG, triacylglycerol, TAG, or triacylglyceride) is an ester derived from glycerol and three fatty acids. Triglycerides are the main constituents of body fat in humans and other animals, as well as vegetable fat. They are also present in the blood to enable the bidirectional transference of adipose fat and blood glucose from the liver, and are a major component of human skin oils (Wikipedia). De novo biosynthesis of triglycerides is also known as the phosphatidic acid pathway, and it is mainly associated with the liver and adipose tissue. All membrane-localized enzymes are coloured dark green in the image. First, dihydroxyacetone phosphate (or glycerone phosphate) from glycolysis is used by the cytosolic enzyme glycerol-3-phosphate dehydrogenase [NAD(+)] to synthesize sn-glycerol 3-phosphate. Second, the mitochondrial outer membrane enzyme glycerol-3-phosphate acyltransferase esterifies an acyl-group to the sn-1 position of sn-glycerol 3-phosphate to form 1-acyl-sn-glycerol 3-phosphate (lysophosphatidic acid or LPA). The next three steps are localized to the endoplasmic reticulum membrane. The enzyme 1-acyl-sn-glycerol-3-phosphate acyltransferase converts LPA into phosphatidic acid (1,2-diacyl-sn-glycerol 3-phosphate) by esterifying an acyl-group to the sn-2 position of the glycerol backbone. Next, magnesium-dependent phosphatidate phosphatase catalyzes the conversion of phosphatidic acid into diacylglycerol. Last, the enzyme diacylglycerol O-acyltransferase synthesizes triacylglycerol from diacylglycerol and a fatty acyl-CoA.

## Reactions
1. NADH + Dihydroxyacetone phosphate + Hydrogen Ion => NAD + Glycerol 3-phosphate; catalysed by Glycerol-3-phosphate dehydrogenase [NAD(+)], cytoplasmic (Gpd1l)
2. Linoleoyl-CoA + Glycerol 3-phosphate => Coenzyme A + LPA(18:2(9Z,12Z)/0:0); catalysed by Glycerol-3-phosphate acyltransferase 2, mitochondrial (Gpat2)
3. Transport: LPA(18:2(9Z,12Z)/0:0) [Mitochondrial Outer Membrane] => LPA(18:2(9Z,12Z)/0:0) [Endoplasmic Reticulum Membrane]
4. LPA(18:2(9Z,12Z)/0:0) + Stearidonoyl-CoA => Coenzyme A + PA(18:2(9Z,12Z)/18:4(6Z,9Z,12Z,15Z)); catalysed by 1-acylglycerol-3-phosphate O-acyltransferase 1
5. Water + PA(18:2(9Z,12Z)/18:4(6Z,9Z,12Z,15Z)) => DG(18:2(9Z,12Z)/18:4(6Z,9Z,12Z,15Z)/0:0) + Phosphate; catalysed by Lipin 2
6. DG(18:2(9Z,12Z)/18:4(6Z,9Z,12Z,15Z)/0:0) + Arachidonyl-CoA => Coenzyme A + TG(18:2(9Z,12Z)/18:4(6Z,9Z,12Z,15Z)/20:4(5Z,8Z,11Z,14Z)); catalysed by Diacylglycerol O-acyltransferase (Dgat1)

## Linked pathways
Glycolysis via Dihydroxyacetone phosphate

## Proteins
Glycerol-3-phosphate dehydrogenase [NAD(+)] (Gpd1l, D3ZAP9); Glycerol-3-phosphate acyltransferase 2, mitochondrial (Gpat2, D3ZI76); 1-acylglycerol-3-phosphate O-acyltransferase 1; Lipin 2; Diacylglycerol O-acyltransferase 1 (Dgat1, Q9ERM3)

## Metabolites
Arachidonyl-CoA; Coenzyme A; DG(18:2(9Z,12Z)/18:4(6Z,9Z,12Z,15Z)/0:0); Dihydroxyacetone phosphate; Glycerol 3-phosphate; Hydrogen Ion; LPA(18:2(9Z,12Z)/0:0); Linoleoyl-CoA; NAD; NADH; PA(18:2(9Z,12Z)/18:4(6Z,9Z,12Z,15Z)); Phosphate; Stearidonoyl-CoA; TG(18:2(9Z,12Z)/18:4(6Z,9Z,12Z,15Z)/20:4(5Z,8Z,11Z,14Z)); Water

Pathway: De Novo Triacylglycerol Biosynthesis TG(18:2(9Z,12Z)/18:4(6Z,9Z,12Z,15Z)/20:4(5Z,8Z,11Z,14Z)) (SMP0090717, PW091737)